# RNA degradation - Pseudomonas syringae pv. syringae B728a
KEGG pathway psb03018
Organism: Pseudomonas syringae pv. syringae B728a (Prokaryotes > Bacteria > other Gammaproteobacteria > Pseudomonas)
Projected from a reference pathway through KEGG orthologs, so not all of it need apply to this organism.
Class: Genetic Information Processing > Folding, sorting and degradation

The correct processing, quality control and turnover of cellular RNA molecules are critical to many aspects in the expression of genetic information. In eukaryotes, two major pathways of mRNA decay exist and both pathways are initiated by poly(A) shortening of the mRNA. In the 5' to 3' pathway, this is followed by decapping which then permits the 5' to 3' exonucleolytic degradation of transcripts. In the 3' to 5' pathway, the exosome, a large multisubunit complex, plays a key role. The exosome exists in archaeal cells, too. In bacteria, endoribonuclease E, a key enzyme involved in RNA decay and processing, organizes a protein complex called degradosome. RNase E or R interacts with the phosphate-dependent exoribonuclease polynucleotide phosphorylase, DEAD-box helicases, and additional factors in the RNA-degrading complex.

## Genes
- Psyr_0293: Polyphosphate kinase [K00937; EC 2.7.4.1]
- Psyr_4176: Polyribonucleotide nucleotidyltransferase [K00962; EC 2.7.7.8]
- Psyr_0830: Poly(A) polymerase [K00970; EC 2.7.7.19]
- Psyr_1363: enolase [K01689; EC 4.2.1.11]
- Psyr_1482: enolase [K01689; EC 4.2.1.11]
- Psyr_0301: transcription termination factor Rho [K03628]
- Psyr_2914: ATP-dependent DNA helicase RecQ [K03654; EC 5.6.2.4]
- Psyr_3738: ATP-dependent DNA helicase RecQ [K03654; EC 5.6.2.4]
- Psyr_3804: ATP-dependent DNA helicase, RecQ-like protein [K03654; EC 5.6.2.4]
- Psyr_4948: ATP-dependent DNA helicase, RecQ-like protein [K03654; EC 5.6.2.4]
- Psyr_0572: host factor-I protein [K03666]
- Psyr_1070: Helicase, C-terminal:DEAD/DEAH box helicase, N-terminal [K03732; EC 5.6.2.7]
- Psyr_4195: molecular chaperone DnaK [K04043]
- Psyr_4072: Chaperonin Cpn60/TCP-1 [K04077; EC 5.6.1.7]
- Psyr_3619: Helicase, C-terminal:DbpA, RNA-binding:DEAD/DEAH box helicase, N-terminal [K05592; EC 5.6.2.7]
- Psyr_1638: RNAse E [K08300; EC 3.1.26.12]
- Psyr_4843: putative (di)nucleoside polyphosphate hydrolase [K08311; EC 3.6.1.-]
- Psyr_0458: Helicase, C-terminal:Type III restriction enzyme, res subunit:DEAD/DEAH box helicase, N-terminal [K11927; EC 5.6.2.7]
- Psyr_4297: Helicase, C-terminal:DEAD/DEAH box helicase, N-terminal [K11927; EC 5.6.2.7]
- Psyr_0579: RNAse R [K12573; EC 3.1.13.1]
